SRR9220617.asm1 (Gibbons-Lab/2021_microbiome_course_data): Tryptophan metabolism
Organism: an organism or community that the file does not name
3 reactions and 9 genes.
The model file names no subsystems; reactions are grouped by the subsystem or pathway that their identifiers have in BiGG, VMH, KEGG or MetaCyc, so a group may be only a fragment of its pathway.

1. Aldehyde dehydrogenase (indole-3-acetaldehyde, NAD) (ALDD20x), EC 1.2.1.3
   H2O + Indole 3 acetaldehyde + NAD+ -> 2 H+ + Indole 3 acetate + NADH  (cytosol)
   Genes: k141_134_177 or k141_179_44 or k141_51_135 or k141_52_50
   Rhea 30867, 30868; KEGG R02678; MetaNetX MNXR95744

2. ODH2E
   2 Oxoadipate + CoA + NAD+ -> CO2 + Glutaryl-CoA mitochondria + NADH  (cytosol)
   Genes: k141_98_83

3. Tryptophan transaminase (TRPTA), EC 2.6.1.27
   2-Oxoglutarate + L-Tryptophan <-> L-Glutamate + Indolepyruvate  (cytosol)
   Genes: k141_139_110 or k141_139_185 or k141_188_48 or k141_98_188
   Rhea 14093, 14094; KEGG R00684; MetaNetX MNXR104947